A KEGG organism pathway
Organism: Serratia sp. MYb239 (Prokaryotes > Bacteria > Enterobacteria > Serratia)
Derived from the reference map by orthology, which does not show that the pathway is active here.

Reactions:
L-Lysine => N6-Hydroxy-L-lysine. L-Lysine + Oxygen + NADPH + H+ <=> N6-Hydroxy-L-lysine + NADP+ + H2O (R00448, EC 1.14.13.59). Catalysed by lysine N6-hydroxylase: CLM71_04285.
N6-Hydroxy-L-lysine => N6-Acetyl-N6-hydroxy-L-lysine. Acetyl-CoA + N6-Hydroxy-L-lysine <=> CoA + N6-Acetyl-N6-hydroxy-L-lysine (R03168, EC 2.3.1.102). Catalysed by acetyl CoA:N6-hydroxylysine acetyl transferase: CLM71_04295.
N6-Acetyl-N6-hydroxy-L-lysine => N2-Citryl-N6-acetyl-N6-hydroxy-L-lysine. Citrate + N6-Acetyl-N6-hydroxy-L-lysine + ATP <=> N2-Citryl-N6-acetyl-N6-hydroxy-L-lysine + AMP + Diphosphate (R10090, EC 6.3.2.38). Catalysed by N2-citryl-N6-acetyl-N6-hydroxylysine synthase: CLM71_04300.
N2-Citryl-N6-acetyl-N6-hydroxy-L-lysine => Aerobactin. N2-Citryl-N6-acetyl-N6-hydroxy-L-lysine + N6-Acetyl-N6-hydroxy-L-lysine + ATP <=> Aerobactin + AMP + Diphosphate (R10091, EC 6.3.2.39). Catalysed by aerobactin synthase: CLM71_04290.

Compounds on the reference map, across all species:
Pyruvate; Acetyl-CoA; L-Glutamate; 2-Oxoglutarate; Oxaloacetate; L-Alanine; L-Lysine; L-Aspartate; L-Serine; L-Ornithine; L-Tryptophan; L-Phenylalanine; L-Tyrosine; Malonyl-CoA; D-Fructose 6-phosphate; Anthranilate; Isopentenyl diphosphate; 3-Phospho-D-glycerate; Chorismate; D-Erythrose 4-phosphate; Geranylgeranyl diphosphate; L-Aspartate 4-semialdehyde; trans,trans-Farnesyl diphosphate; D-Ornithine; O-Phospho-L-serine; N6-Hydroxy-L-lysine; L-2,3-Diaminopropanoate; N6-Acetyl-N6-hydroxy-L-lysine; 2-Amino-4-chloro-4-pentenoic acid; Aerobactin; 3-Amino-4-hydroxybenzoate; N2-Citryl-N6-acetyl-N6-hydroxy-L-lysine; 2-Amino-4,5-dihydroxy-6-oxo-7-(phosphooxy)heptanoate; Grixazone B; Cyclooctat-9-en-7-ol; Dihydromonacolin L acid; 3alpha-Hydroxy-3,5-dihydromonacolin L acid; Monacolin L acid; Monacolin J acid; Dihydromonacolin L-[acyl-carrier protein]; (S)-2-Methylbutanoyl-[acp]; Lovastatin acid; N-[(2S)-2-Amino-2-carboxyethyl]-L-glutamate; (2S)-3-(4-Hydroxyphenyl)-2-isocyanopropanoate; (2E)-3-(4-Hydroxyphenyl)-2-isocyanoprop-2-enoate; Cyclooctat-9-ene-5,7-diol; Cyclooctatin; 2-[(L-Alanin-3-ylcarbamoyl)methyl]-2-hydroxybutanedioate; 2-[(2-Aminoethylcarbamoyl)methyl]-2-hydroxybutanedioate; 2-[(L-Alanin-3-ylcarbamoyl)methyl]-3-(2-aminoethylcarbamoyl)-2-hydroxypropanoate; Staphyloferrin B; N5-Citryl-D-ornithine; Staphyloferrin A; 4-Chloro-L-lysine; L-Propargylglycine; gamma-L-Glutamyl-L-propargylglycine; L-gamma-Glutamyl-(3R)-L-beta-ethynylserine; L-beta-Ethynylserine; Cyclo(L-Trp-L-Phe); N-Methyl-cyclo(L-Trp-L-Phe); (-)-Ditryptophenaline; Fumiquinazoline F; Fumiquinazoline F-indoline-2',3'-diol; Fumiquinazoline A; Fumiquinazoline C; Fumiquinazoline D; Paerucumarin

The pathway described above: Biosynthesis of various other secondary metabolites - Serratia sp. MYb239
KEGG pathway serm00997
Class: Metabolism > Biosynthesis of other secondary metabolites

Related pathways:
Glycolysis / Gluconeogenesis; Citrate cycle (TCA cycle); Alanine, aspartate and glutamate metabolism; Glycine, serine and threonine metabolism; Phenylalanine, tyrosine and tryptophan biosynthesis; Terpenoid backbone biosynthesis
